Rectum.out.p_ctg.gfa.seq.fa.len.linear.fa.bin.1282 (ParkinsonLab/ChickenGIT_modeling): UDP-N-acetylmuramoyl-pentapeptide biosynthesis II (lysine-containing)
Organism: an organism or community that the file does not name
9 reactions and 8 genes.
The model file names no subsystems; reactions are grouped by the subsystem or pathway that their identifiers have in BiGG, VMH, KEGG or MetaCyc, so a group may be only a fragment of its pathway.

1. Phosphoenolpyruvate:UDP-N-acetyl-D-glucosamine 1-carboxyvinyl-transferase (rxn00461_c0), EC 2.5.1.7
   Phosphoenolpyruvate + UDP-N-acetylglucosamine => Phosphate + UDP-N-acetylglucosamine enolpyruvate  (cytosol)
   Genes: Rectum_out_p_ctg_gfa_seq_fa_len_linear_f_959607_960866
   KEGG R00660; MetaNetX MNXR105032

2. UDP-N-acetylmuramate:NADP+ oxidoreductase (rxn02284_c0), EC 1.3.1.98, 1.1.1.158
   H+ + UDP-N-acetylglucosamine enolpyruvate + NADH => NAD + UDP-MurNAc  (cytosol)
   Genes: Rectum_out_p_ctg_gfa_seq_fa_len_linear_f_153854_154747
   MetaNetX MNXR108012

3. UDP-N-acetylmuramate:L-alanine ligase (ADP-forming) (rxn02286_c0), EC 6.3.2.8
   ATP + UDP-MurNAc + L-Alanine => ADP + Phosphate + H+ + UDP-N-acetylmuramoyl-L-alanine  (cytosol)
   Genes: Rectum_out_p_ctg_gfa_seq_fa_len_linear_f_1132456_1133466
   MetaNetX MNXR105039

4. UDP-N-acetylmuramoyl-L-alanine:D-glutamate ligase(ADP-forming) (rxn02008_c0), EC 6.3.2.9
   ATP + D-Glutamate + UDP-N-acetylmuramoyl-L-alanine => ADP + Phosphate + H+ + UDP-N-acetylmuramoyl-L-alanyl-D-glutamate  (cytosol)
   Genes: Rectum_out_p_ctg_gfa_seq_fa_len_linear_f_635821_634493
   KEGG R02783; MetaNetX MNXR105038

5. UDP-N-acetylmuramoyl-L-alanyl-D-glutamate:L-lysine gamma-ligase (ADP-forming) (rxn02009_c0), EC 6.3.2.7
   ATP + UDP-N-acetylmuramoyl-L-alanyl-D-glutamate + L-Lysine => ADP + Phosphate + H+ + UDP-N-acetylmuramoyl-L-alanyl-D-glutamyl-L-lysine  (cytosol)
   Genes: Rectum_out_p_ctg_gfa_seq_fa_len_linear_f_420598_419240

6. UDP-N-acetylmuramoyl-L-alanyl-D-glutamyl-L-lysine:alanyl-D-alanine ligase (ADP-forming) (rxn03140_c0), EC 6.3.2.10
   ATP + Ala-Ala + UDP-N-acetylmuramoyl-L-alanyl-D-glutamyl-L-lysine => ADP + Phosphate + H+ + UDP-N-acetylmuramoyl-L-alanyl-D-glutamyl-L-lysyl-D-alanyl-D-alanine  (cytosol)
   Genes: Rectum_out_p_ctg_gfa_seq_fa_len_linear_f_75412_76758

7. UDP-N-acetylmuramate:NADP+ oxidoreductase (rxn02285_c0), EC 1.3.1.98, 1.1.1.158
   H+ + UDP-N-acetylglucosamine enolpyruvate + NADPH => NADP + UDP-MurNAc  (cytosol)
   Genes: Rectum_out_p_ctg_gfa_seq_fa_len_linear_f_153854_154747
   MetaNetX MNXR105041

8. D-AlanineD-Alanine ligase (ADP-forming) (rxn00851_c0), EC 6.3.2.4
   ATP + 2 D-Alanine => ADP + Phosphate + H+ + Ala-Ala  (cytosol)
   Genes: Rectum_out_p_ctg_gfa_seq_fa_len_linear_f_1054679_1055659 or Rectum_out_p_ctg_gfa_seq_fa_len_linear_f_659479_658385
   KEGG R01150; MetaNetX MNXR95678

9. UDP-N-acetylmuramoyl-L-alanyl-D-glutamyl-meso-2,6-diaminoheptanedioate:D-alanyl-D-alanine ligase(ADP-forming) (rxn03164_c0), EC 6.3.2.10
   ATP + Ala-Ala + UDP-N-acetylmuramoyl-L-alanyl-D-gamma-glutamyl-meso-2-6-diaminopimelate => ADP + Phosphate + H+ + UDP-N-acetylmuramoyl-L-alanyl-D-glutamyl-6-carboxy-L-lysyl-D-alanyl- D-alanine  (cytosol)
   Genes: Rectum_out_p_ctg_gfa_seq_fa_len_linear_f_75412_76758
   KEGG R04617; MetaNetX MNXR109004

Genes: Rectum_out_p_ctg_gfa_seq_fa_len_linear_f_959607_960866, Rectum_out_p_ctg_gfa_seq_fa_len_linear_f_1054679_1055659, Rectum_out_p_ctg_gfa_seq_fa_len_linear_f_659479_658385, Rectum_out_p_ctg_gfa_seq_fa_len_linear_f_635821_634493, Rectum_out_p_ctg_gfa_seq_fa_len_linear_f_420598_419240, Rectum_out_p_ctg_gfa_seq_fa_len_linear_f_153854_154747, Rectum_out_p_ctg_gfa_seq_fa_len_linear_f_1132456_1133466, Rectum_out_p_ctg_gfa_seq_fa_len_linear_f_75412_76758